Biopterin metabolism in Homo sapiens
Subsystem of blankName (saracardoso/Metabolic_Models), a genome-scale metabolic model of Homo sapiens. It holds 27 reactions and 12 genes.

1. MAR04160, EC 3.5.4.16
   GTP + H2O -> 6-[(1S,2R)-1,2-dihydroxy-3-triphosphooxypropyl]-7,8-dihydropterin + formate + H+  (cytosol)
   Genes: GCH1
   Evidence: PMID 10727395

2. MAR04163, EC 4.2.3.12
   6-[(1S,2R)-1,2-dihydroxy-3-triphosphooxypropyl]-7,8-dihydropterin -> 6-pyruvoyltetrahydropterin + triphosphate  (cytosol)
   Genes: PTS
   Evidence: PMID 7493990

3. MAR04165, EC 1.1.1.153
   6-pyruvoyltetrahydropterin + 2 H+ + 2 NADPH <-> 2 NADP+ + tetrahydrobiopterin  (cytosol)
   Genes: SPR

4. MAR04523, EC 1.5.1.34
   dihydrobiopterin + H+ + NADPH <-> NADP+ + tetrahydrobiopterin  (cytosol)
   Genes: QDPR
   Evidence: PMID 7317032

5. L-Tryptophan, Tetrahydrobiopterin:Oxygen Oxidoreductase (5-Hydroxylating) (MAR02119), EC 1.14.16.4
   O2 + tetrahydrobiopterin + tryptophan -> 5-hydroxy-L-tryptophan + dihydrobiopterin + H2O  (cytosol)
   Genes: TPH1 or TPH2 Closed in the default model.

6. MAR08740
   5-methyl-THF + dihydrobiopterin -> 5,10-methylene-THF + H+ + tetrahydrobiopterin  (cytosol) Closed in the default model.

7. MAR04166, EC 1.1.1.153, 1.1.1.220
   6-pyruvoyltetrahydropterin + H+ + NADPH -> 6-lactoyl-5,6,7,8-tetrahydropterin + NADP+  (cytosol)
   Genes: SPR
   Evidence: PMID 1883349, 2511841 Closed in the default model.

8. MAR04167, EC 1.1.1.153
   6-lactoyl-5,6,7,8-tetrahydropterin + H+ + NADPH -> NADP+ + tetrahydrobiopterin  (cytosol)
   Genes: SPR
   Evidence: PMID 1883349 Closed in the default model.

9. MAR04816, EC 3.1.3.1
   6-[(1S,2R)-1,2-dihydroxy-3-triphosphooxypropyl]-7,8-dihydropterin + 3 H2O -> dihydroneopterin + 2 H+ + 3 Pi  (cytosol)
   Genes: ALPL or ALPP or ALPG or ALPI
   Evidence: PMID 1730777

10. MAR04817, EC 3.5.4.16
   2,5-diamino-6-(5-triphosphoryl-3,4-trihydroxy-2-oxopentyl)-amino-4-oxopyrimidine <-> 6-[(1S,2R)-1,2-dihydroxy-3-triphosphooxypropyl]-7,8-dihydropterin + H2O  (cytosol)
   Genes: GCH1
   Evidence: PMID 10727395

11. MAR04833, EC 3.5.4.16
   2,5-diaminopyrimidine nucleoside triphosphate + formate + H+ <-> formamidopyrimidine nucleoside triphosphate + H2O  (cytosol)
   Genes: GCH1
   Evidence: PMID 10727395

12. MAR04162, EC 3.5.4.16
   GTP + H2O -> 6-[(1S,2R)-1,2-dihydroxy-3-triphosphooxypropyl]-7,8-dihydropterin + formate + H+  (nucleus)
   Genes: GCH1
   Evidence: PMID 10727395

13. MAR04818, EC 3.5.4.16
   2,5-diamino-6-(5-triphosphoryl-3,4-trihydroxy-2-oxopentyl)-amino-4-oxopyrimidine <-> 6-[(1S,2R)-1,2-dihydroxy-3-triphosphooxypropyl]-7,8-dihydropterin + H2O  (nucleus)
   Genes: GCH1
   Evidence: PMID 10727395

14. MAR08738, EC 4.2.3.12
   6-[(1S,2R)-1,2-dihydroxy-3-triphosphooxypropyl]-7,8-dihydropterin -> 6-pyruvoyltetrahydropterin + triphosphate  (nucleus)
   Genes: PTS

15. MAR08739, EC 1.1.1.153
   6-pyruvoyltetrahydropterin + 2 H+ + 2 NADPH -> 2 NADP+ + tetrahydrobiopterin  (nucleus)
   Genes: SPR

16. MAR04834, EC 3.5.4.16
   2,5-diaminopyrimidine nucleoside triphosphate + formate + H+ <-> formamidopyrimidine nucleoside triphosphate + H2O  (nucleus)
   Genes: GCH1
   Evidence: PMID 10727395

17. MAR04169, EC 3.5.4.16
   GTP + H2O -> formamidopyrimidine nucleoside triphosphate  (cytosol)
   Genes: GCH1
   Evidence: PMID 10727395

18. MAR04170, EC 3.5.4.16
   GTP + H2O -> formamidopyrimidine nucleoside triphosphate  (nucleus)
   Genes: GCH1
   Evidence: PMID 10727395

19. MAR04539, EC 4.2.1.96
   4alpha-hydroxytetrahydrobiopterin <-> H2O + O2-4a-cyclic-tetrahydrobiopterin  (cytosol)
   Genes: PCBD2 or PCBD1
   Evidence: PMID 10727395, 8921004, 10727395, 10727395, 10727395

20. MAR04541, EC 4.2.1.96
   O2-4a-cyclic-tetrahydrobiopterin <-> quinonoid dihydrobiopterin  (cytosol)
   Genes: PCBD2 or PCBD1

21. MAR04543, EC 4.2.1.96
   4alpha-hydroxytetrahydrobiopterin <-> H2O + quinonoid dihydrobiopterin  (cytosol)
   Genes: PCBD2 or PCBD1
   Evidence: PMID 1988938, 1355046, 10727395

22. MAR04540, EC 4.2.1.96
   4alpha-hydroxytetrahydrobiopterin <-> H2O + O2-4a-cyclic-tetrahydrobiopterin  (nucleus)
   Genes: PCBD2 or PCBD1
   Evidence: PMID 10727395, 8921004, 10727395, 10727395, 10727395

23. MAR04542, EC 4.2.1.96
   O2-4a-cyclic-tetrahydrobiopterin <-> quinonoid dihydrobiopterin  (nucleus)
   Genes: PCBD2 or PCBD1
   Evidence: PMID 8921004

24. MAR04544, EC 4.2.1.96
   4alpha-hydroxytetrahydrobiopterin <-> H2O + quinonoid dihydrobiopterin  (nucleus)
   Genes: PCBD2 or PCBD1
   Evidence: PMID 1988938, 1355046, 10727395

25. MAR04835, EC 3.5.4.16
   2,5-diamino-6-(5-triphosphoryl-3,4-trihydroxy-2-oxopentyl)-amino-4-oxopyrimidine <-> 2,5-diaminopyrimidine nucleoside triphosphate  (cytosol)
   Genes: GCH1
   Evidence: PMID 10727395

26. MAR04836, EC 3.5.4.16
   2,5-diamino-6-(5-triphosphoryl-3,4-trihydroxy-2-oxopentyl)-amino-4-oxopyrimidine <-> 2,5-diaminopyrimidine nucleoside triphosphate  (nucleus)
   Genes: GCH1
   Evidence: PMID 10727395

27. MAR08538, EC 4.2.1.96
   4alpha-hydroxytetrahydrobiopterin -> dihydrobiopterin + H2O  (cytosol)
   Genes: PCBD2 or PCBD1